Novobiocin biosynthesis - Shigella flexneri 8401 (serotype 5b)
KEGG pathway sfv00401
Organism: Shigella flexneri 8401 (serotype 5b) (Prokaryotes > Bacteria > Enterobacteria > Shigella)
Projected from a reference pathway through KEGG orthologs, so not all of it need apply to this organism.
Class: Metabolism > Biosynthesis of other secondary metabolites

Reactions
- L-Tyrosine <=> 3-(4-Hydroxyphenyl)pyruvate. L-Tyrosine + 2-Oxoglutarate <=> 3-(4-Hydroxyphenyl)pyruvate + L-Glutamate (R00734, EC 2.6.1.1, 2.6.1.57, 2.6.1.9). Catalysed by aspartate aminotransferase: aspC (SFV_0930); histidinol-phosphate aminotransferase: hisC (SFV_2081); aromatic-amino-acid transaminase: tyrB (SFV_4159).
- Prephenate => 3-(4-Hydroxyphenyl)pyruvate. Prephenate + NAD+ <=> 3-(4-Hydroxyphenyl)pyruvate + CO2 + NADH + H+ (R01728, EC 1.3.1.12). Catalysed by chorismate mutase / prephenate dehydrogenase: tyrA (SFV_2871).

Compounds on the reference map, across all species
L-Tyrosine; L-Proline; Prephenate; 3-(4-Hydroxyphenyl)pyruvate; dTDP-L-rhamnose; Coumermycin A1; Novobiocin; Clorobiocin; 3-Dimethylallyl-4-hydroxyphenylpyruvate; 3-Dimethylallyl-4-hydroxymandelic acid; 3-Dimethylallyl-4-hydroxybenzoate; 3-Dimethylallyl-4-hydroxybenzaldehyde; 3-Dimethylallyl-beta-hydroxy-L-tyrosyl-[pcp]; L-Tyrosyl-[pcp]; beta-Hydroxy-L-tyrosyl-[pcp]; beta-Keto-L-tyrosyl-[pcp]; 3-Methyl-beta-keto-L-tyrosyl-[pcp]; 2-Hydroxy-3-methyl-beta-keto-L-tyrosyl-[pcp]; 3-Amino-4,7-dihydroxy-8-methylcoumarin; 2-Hydroxy-beta-keto-L-tyrosyl-[pcp]; 3-Amino-4,7-dihydroxycoumarin; 3-Amino-4,7-dihydroxy-8-chlorocoumarin; L-Prolyl-[pcp]; Chlorobiocic acid; Novclobiocin 105; Novclobiocin 104; Novobiocic acid; Demethyldecarbamoylnovobiocin; Decarbamoylnovobiocin; 3-Methylpyrrole-2,4-dicarboxylic acid; Coumeroic acid; Coumermic acid; Coumermycin D; dTDP-5-dimethyl-L-lyxose; 2-Pyrroline-2-carboxyl-[pcp]; Pyrrole-2-carbonyl-[pcp]; 5-Methyl-pyrrole-2-carboxyl-[pcp]
